C4GEM_v3 (hageman/DigiGEM): Styrene degradation
Organism: an organism or community that the file does not name
4 reactions.

1. threonine aldolase family protein
   Acetaldehyde + Pyruvate <=> 4-Hydroxy-2-oxopentanoate  (cytosol)

2. fumarylacetoacetase, putative, EC 3.7.1.2
   Acetoacetate + Fumarate <=> 4-Fumarylacetoacetate + H2O  (cytosol)

3. homogentisate 1,2-dioxygenase
   Homogentisate + Oxygen => 4-Maleylacetoacetate  (cytosol)

4. NIT2 (NITRILASE 2), EC 3.5.5.1
   2 H2O + Phenylacetonitrile => NH3 + Phenylacetic acid  (cytosol)